One subsystem of AGORA2 Acinetobacter lwoffii NCTC 5866, a genome-scale metabolic model of Acinetobacter lwoffii NCTC 5866, version 2.01: 19 reactions and 6 genes.

- alpha-Amino acid + H2O + NAD+ ⇌ 2-Oxocarboxylate + NADH + Ammonium in the cytosol. alpha-amino acid:NAD+ oxidoreductase (deaminating), encoded by PYW33_RS10070.
- L-alanyl-L-aspartate + H2O ⇌ L-alanine + L-aspartate in the cytosol. Hydrolysis of L-alanyl-L-aspartate (EC 3.4.11.23), encoded by (map or P800_RS07470 or map or P800_RS05825) or P800_RS13630 or P800_RS06565.
- L-alanyl-L-glutamine + H2O ⇌ L-alanine + L-glutamine in the cytosol. Hydrolysis of L-alanyl-L-glutamine (EC 3.4.11.23), encoded by (P800_RS05825 or map or P800_RS07470 or map) or P800_RS13630 or P800_RS06565.
- L-alanyl-L-glutamate + H2O ⇌ L-alanine + L-glutamate in the cytosol. Hydrolysis of L-alanyl-L-glutamate (EC 3.4.11.23), encoded by (P800_RS05825 or P800_RS07470 or map or map) or P800_RS13630 or P800_RS06565.
- L-alanylglycine + H2O ⇌ L-alanine + Glycine in the cytosol. Hydrolysis of L-alanylglycine (EC 3.4.11.23), encoded by (P800_RS05825 or map or P800_RS07470 or map) or P800_RS13630 or P800_RS06565.
- L-alanyl-L-histidine + H2O ⇌ L-alanine + L-histidine in the cytosol. Hydrolysis of L-alanyl-L-histidine (EC 3.4.11.23), encoded by (P800_RS07470 or map or P800_RS05825 or map) or P800_RS13630 or P800_RS06565.
- L-alanyl-L-leucine + H2O ⇌ L-alanine + L-leucine in the cytosol. Hydrolysis of L-alanyl-L-leucine (EC 3.4.11.23), encoded by (map or map or P800_RS07470 or P800_RS05825) or P800_RS13630 or P800_RS06565.
- L-alanyl-L-threonine + H2O ⇌ L-alanine + L-threonine in the cytosol. Hydrolysis of L-alanyl-L-threonine (EC 3.4.11.23), encoded by (map or P800_RS07470 or P800_RS05825 or map) or P800_RS13630 or P800_RS06565.
- H2O + L-methionyl-L-alanine ⇌ L-alanine + L-methionine in the cytosol. Hydrolysis of L-methionyl-L-alanine (EC 3.4.11.23), encoded by (map or P800_RS05825 or map or P800_RS07470) or P800_RS13630 or P800_RS06565.
- Glycyl-L-methionine + H2O ⇌ Glycine + L-methionine in the cytosol. Hydrolysis of Glycyl-L-methionine (EC 3.4.11.23), encoded by (map or P800_RS05825 or P800_RS07470 or map) or P800_RS13630 or P800_RS06565.
- Glycyl-L-asparagine + H2O ⇌ L-asparagine + Glycine in the cytosol. Hydrolysis of Glycyl-L-asparagine (EC 3.4.11.23), encoded by (P800_RS05825 or P800_RS07470 or map or map) or P800_RS13630 or P800_RS06565.
- Glycyl-L-aspartate + H2O ⇌ L-aspartate + Glycine in the cytosol. Hydrolysis of Glycyl-L-aspartate (EC 3.4.11.23), encoded by (P800_RS05825 or P800_RS07470 or map or map) or P800_RS13630 or P800_RS06565.
- Glycyl-L-glutamine + H2O ⇌ L-glutamine + Glycine in the cytosol. Hydrolysis of Glycyl-L-glutamine (EC 3.4.11.23), encoded by (P800_RS05825 or P800_RS07470 or map or map) or P800_RS13630 or P800_RS06565.
- Glycyl-L-glutamate + H2O ⇌ L-glutamate + Glycine in the cytosol. Hydrolysis of Glycyl-L-glutamate (EC 3.4.11.23), encoded by (map or P800_RS07470 or P800_RS05825 or map) or P800_RS13630 or P800_RS06565.
- Glycylleucine + H2O ⇌ Glycine + L-leucine in the cytosol. Hydrolysis of Glycylleucine (EC 3.4.11.2), encoded by (P800_RS05825 or P800_RS07470 or map or map) or P800_RS13630 or P800_RS06565.
- Glycylphenylalanine + H2O ⇌ Glycine + L-phenylalanine in the cytosol. Hydrolysis of Glycylphenylalanine (EC 3.4.11.2), encoded by (P800_RS05825 or P800_RS07470 or map or map) or P800_RS13630 or P800_RS06565.
- Glycylproline + H2O ⇌ Glycine + L-proline in the cytosol. Hydrolysis of Prolylglycine (EC 3.4.13.18), encoded by (P800_RS05825 or P800_RS07470 or map or map) or P800_RS13630 or P800_RS06565.
- Glycyl-L-tyrosine + H2O ⇌ Glycine + L-tyrosine in the cytosol. Hydrolysis of Glycyl-L-tyrosine (EC 3.4.11.23), encoded by (map or map or P800_RS07470 or P800_RS05825) or P800_RS13630 or P800_RS06565.
- Gly-Cys + H2O → L-cysteine + Glycine in the cytosol. Gly-Cys aminopeptidase, encoded by (map or P800_RS05825 or map or P800_RS07470) or P800_RS13630 or P800_RS06565.

Subsystem: Peptide metabolism